Pathway: Metabolic pathways - Guyparkeria sp. TX1
KEGG pathway guy01100
Organism: Guyparkeria sp. TX1
The steps and any description are KEGG's general ones. This genome's genes are matched to them by orthology.
Only part of this genome's gene assignments is listed here.
Class: Pathway map

[UDP-GlcNAc biosynthesis, prokaryotes, Fru-6P => UDP-GlcNAc (module M00909, complete in this genome)]
1. D-Fructose 6-phosphate <=> D-Glucosamine 6-phosphate. Reaction R00768.
2. D-Glucosamine 6-phosphate <=> alpha-D-Glucosamine 1-phosphate. Reaction R02060.
3. alpha-D-Glucosamine 1-phosphate <=> N-Acetyl-alpha-D-glucosamine 1-phosphate. Acetyl-CoA + alpha-D-Glucosamine 1-phosphate <=> CoA + N-Acetyl-alpha-D-glucosamine 1-phosphate (R05332, EC 2.3.1.157). Catalysed by bifunctional UDP-N-acetylglucosamine pyrophosphorylase / glucosamine-1-phosphate N-acetyltransferase: glmU (VWP12_02370).
4. N-Acetyl-alpha-D-glucosamine 1-phosphate <=> UDP-N-acetyl-alpha-D-glucosamine. UTP + N-Acetyl-alpha-D-glucosamine 1-phosphate <=> Diphosphate + UDP-N-acetyl-alpha-D-glucosamine (R00416, EC 2.7.7.23). Catalysed by bifunctional UDP-N-acetylglucosamine pyrophosphorylase / glucosamine-1-phosphate N-acetyltransferase: glmU.

[Pentose phosphate pathway, oxidative phase, glucose-6P => ribulose-5P (module M00006, partly present)]
1. beta-D-Glucose 6-phosphate <=> D-Glucono-1,5-lactone 6-phosphate. Reaction R02736 or R10907.
2. D-Glucono-1,5-lactone 6-phosphate <=> 6-Phospho-D-gluconate. Reaction R02035.
3. 6-Phospho-D-gluconate <=> D-Ribulose 5-phosphate. 6-Phospho-D-gluconate + NADP+ <=> D-Ribulose 5-phosphate + CO2 + NADPH + H+ (R01528, EC 1.1.1.44). Catalysed by 6-phosphogluconate dehydrogenase: gnd (VWP12_08560). Alternatively: 6-Phospho-D-gluconate + NAD+ <=> D-Ribulose 5-phosphate + CO2 + NADH + H+ (R10221, EC 1.1.1.343). Catalysed by 6-phosphogluconate dehydrogenase: gnd.

[Further reactions]
* Acetyl-[acyl-carrier protein] + Malonyl-[acyl-carrier protein] <=> Acetoacetyl-[acp]. Acetyl-[acyl-carrier protein] + Malonyl-[acyl-carrier protein] <=> Acetoacetyl-[acp] + CO2 + Acyl-carrier protein (R04355, EC 2.3.1.179). Catalysed by 3-oxoacyl-[acyl-carrier-protein] synthase II: fabF (VWP12_05885).
* Butyryl-[acp] + Malonyl-[acyl-carrier protein] <=> 3-Oxohexanoyl-[acp]. Butyryl-[acp] + Malonyl-[acyl-carrier protein] <=> 3-Oxohexanoyl-[acp] + CO2 + Acyl-carrier protein (R04952, EC 2.3.1.179). Catalysed by 3-oxoacyl-[acyl-carrier-protein] synthase II: fabF.
* Hexanoyl-[acp] + Malonyl-[acyl-carrier protein] <=> 3-Oxooctanoyl-[acp]. Hexanoyl-[acp] + Malonyl-[acyl-carrier protein] <=> 3-Oxooctanoyl-[acp] + CO2 + Acyl-carrier protein (R04957, EC 2.3.1.179). Catalysed by 3-oxoacyl-[acyl-carrier-protein] synthase II: fabF.
* Octanoyl-[acp] + Malonyl-[acyl-carrier protein] <=> 3-Oxodecanoyl-[acp]. Octanoyl-[acp] + Malonyl-[acyl-carrier protein] <=> 3-Oxodecanoyl-[acp] + CO2 + Acyl-carrier protein (R04960, EC 2.3.1.179). Catalysed by 3-oxoacyl-[acyl-carrier-protein] synthase II: fabF.
* Decanoyl-[acp] + Malonyl-[acyl-carrier protein] <=> 3-Oxododecanoyl-[acp]. Decanoyl-[acp] + Malonyl-[acyl-carrier protein] <=> 3-Oxododecanoyl-[acp] + CO2 + Acyl-carrier protein (R04963, EC 2.3.1.179). Catalysed by 3-oxoacyl-[acyl-carrier-protein] synthase II: fabF.
* Dodecanoyl-[acyl-carrier protein] + Malonyl-[acyl-carrier protein] <=> 3-Oxotetradecanoyl-[acp]. Dodecanoyl-[acyl-carrier protein] + Malonyl-[acyl-carrier protein] <=> 3-Oxotetradecanoyl-[acp] + CO2 + Acyl-carrier protein (R04726, EC 2.3.1.179). Catalysed by 3-oxoacyl-[acyl-carrier-protein] synthase II: fabF.
* Tetradecanoyl-[acp] + Malonyl-[acyl-carrier protein] <=> 3-Oxohexadecanoyl-[acp]. Tetradecanoyl-[acp] + Malonyl-[acyl-carrier protein] <=> 3-Oxohexadecanoyl-[acp] + CO2 + Acyl-carrier protein (R04968, EC 2.3.1.179). Catalysed by 3-oxoacyl-[acyl-carrier-protein] synthase II: fabF.
* Succinate <=> Succinyl-CoA. ATP + Succinate + CoA <=> ADP + Orthophosphate + Succinyl-CoA (R00405, EC 6.2.1.5). Catalysed by succinyl-CoA synthetase alpha subunit: sucD (VWP12_01735).
* 3-Phospho-D-glyceroyl phosphate <=> D-Glyceraldehyde 3-phosphate. D-Glyceraldehyde 3-phosphate + Orthophosphate + NAD+ <=> 3-Phospho-D-glyceroyl phosphate + NADH + H+ (R01061, EC 1.2.1.12). Catalysed by glyceraldehyde 3-phosphate dehydrogenase (phosphorylating): gap (VWP12_01675).
* 6-(Hydroxymethyl)-7,8-dihydropterin <=> 6-Hydroxymethyl-7,8-dihydropterin diphosphate. ATP + 6-(Hydroxymethyl)-7,8-dihydropterin <=> AMP + 6-Hydroxymethyl-7,8-dihydropterin diphosphate (R03503, EC 2.7.6.3). Catalysed by 2-amino-4-hydroxy-6-hydroxymethyldihydropteridine diphosphokinase: folK (VWP12_09530).
* 6-(Hydroxymethyl)-7,8-dihydropterin <=> Dihydropteroate. 6-(Hydroxymethyl)-7,8-dihydropterin + 4-Aminobenzoate <=> Dihydropteroate + H2O (R03066, EC 2.5.1.15). Catalysed by dihydropteroate synthase: folP (VWP12_00125).
* 6-Hydroxymethyl-7,8-dihydropterin diphosphate <=> Dihydropteroate. 6-Hydroxymethyl-7,8-dihydropterin diphosphate + 4-Aminobenzoate <=> Diphosphate + Dihydropteroate (R03067, EC 2.5.1.15). Catalysed by dihydropteroate synthase: folP.
* L-Methionine <=> S-Adenosyl-L-methionine. Orthophosphate + Diphosphate + S-Adenosyl-L-methionine <=> ATP + L-Methionine + H2O (R00177, EC 2.5.1.6). Catalysed by S-adenosylmethionine synthetase: metK (VWP12_01695).
* S-Methyl-5-thio-D-ribose 1-phosphate <=> S-Methyl-5-thio-D-ribulose 1-phosphate (R04420, EC 5.3.1.23). Catalysed by methylthioribose-1-phosphate isomerase: mtnA (VWP12_10175).
* 5'-Phosphoribosyl-N-formylglycinamide <=> 2-(Formamido)-N1-(5'-phosphoribosyl)acetamidine. ATP + 5'-Phosphoribosyl-N-formylglycinamide + L-Glutamine + H2O <=> ADP + Orthophosphate + 2-(Formamido)-N1-(5'-phosphoribosyl)acetamidine + L-Glutamate (R04463, EC 6.3.5.3). Catalysed by phosphoribosylformylglycinamidine synthase: purL (VWP12_08605).
* 2-(Formamido)-N1-(5'-phosphoribosyl)acetamidine <=> Aminoimidazole ribotide. ATP + 2-(Formamido)-N1-(5'-phosphoribosyl)acetamidine <=> ADP + Orthophosphate + Aminoimidazole ribotide (R04208, EC 6.3.3.1). Catalysed by phosphoribosylformylglycinamidine cyclo-ligase: purM (VWP12_09930).
* Phosphoenolpyruvate <=> Pyruvate. ATP + Pyruvate <=> ADP + Phosphoenolpyruvate (R00200, EC 2.7.1.40). Catalysed by pyruvate kinase: pyk (VWP12_01665).
* 3-(Imidazol-4-yl)-2-oxopropyl phosphate <=> L-Histidinol phosphate. L-Histidinol phosphate + 2-Oxoglutarate <=> 3-(Imidazol-4-yl)-2-oxopropyl phosphate + L-Glutamate (R03243, EC 2.6.1.9). Catalysed by histidinol-phosphate aminotransferase: hisC (VWP12_08835), hisC (VWP12_10150).
* UDP-2,3-bis(3-hydroxytetradecanoyl)glucosamine + Lipid X <=> Lipid A disaccharide. UDP-2,3-bis(3-hydroxytetradecanoyl)glucosamine + Lipid X <=> UDP + Lipid A disaccharide (R04606, EC 2.4.1.182). Catalysed by lipid-A-disaccharide synthase: lpxB (VWP12_00040).
* Lipid A disaccharide <=> 2,3,2'3'-Tetrakis(3-hydroxytetradecanoyl)-D-glucosaminyl-1,6-beta-D-glucosamine 1,4'-bisphosphate. ATP + Lipid A disaccharide <=> ADP + 2,3,2'3'-Tetrakis(3-hydroxytetradecanoyl)-D-glucosaminyl-1,6-beta-D-glucosamine 1,4'-bisphosphate (R04657, EC 2.7.1.130). Catalysed by tetraacyldisaccharide 4'-kinase: lpxK (VWP12_09750).
* L-Glutamate <=> L-Glutamyl-tRNA(Glu). tRNA(Glu) + L-Glutamate + ATP <=> L-Glutamyl-tRNA(Glu) + Diphosphate + AMP (R05578, EC 6.1.1.17). Catalysed by glutamyl-tRNA synthetase: gltX (VWP12_09575).
* L-Glutamyl-tRNA(Glu) <=> (S)-4-Amino-5-oxopentanoate. L-Glutamyl-tRNA(Glu) + NADPH + H+ <=> (S)-4-Amino-5-oxopentanoate + tRNA(Glu) + NADP+ (R04109, EC 1.2.1.70). Catalysed by glutamyl-tRNA reductase: hemA (VWP12_08755).
* Glycine <=> Ammonia. Glycine + Tetrahydrofolate + NAD+ <=> 5,10-Methylenetetrahydrofolate + Ammonia + CO2 + NADH + H+ (R01221, EC 1.4.1.27). Catalysed by dihydrolipoyl dehydrogenase: lpdA (VWP12_08230).
* Malonyl-[acp] methyl ester <=> 3-Ketoglutaryl-[acp] methyl ester. Malonyl-[acp] methyl ester + Malonyl-[acyl-carrier protein] <=> 3-Ketoglutaryl-[acp] methyl ester + CO2 + Acyl-carrier protein (R10115, EC 2.3.1.179). Catalysed by 3-oxoacyl-[acyl-carrier-protein] synthase II: fabF.
* Glutaryl-[acp] methyl ester <=> 3-Ketopimeloyl-[acp] methyl ester. Glutaryl-[acp] methyl ester + Malonyl-[acyl-carrier protein] <=> 3-Ketopimeloyl-[acp] methyl ester + CO2 + Acyl-carrier protein (R10119, EC 2.3.1.179). Catalysed by 3-oxoacyl-[acyl-carrier-protein] synthase II: fabF.
* GTP <=> 2,5-Diamino-6-(5-phospho-D-ribosylamino)pyrimidin-4(3H)-one. GTP + 4 H2O <=> Formate + 2,5-Diamino-6-(5-phospho-D-ribosylamino)pyrimidin-4(3H)-one + 2 Orthophosphate (R00425, EC 3.5.4.25). Catalysed by 3,4-dihydroxy 2-butanone 4-phosphate synthase / GTP cyclohydrolase II: ribB (VWP12_04610).
* D-Ribulose 5-phosphate <=> L-3,4-Dihydroxybutan-2-one 4-phosphate. D-Ribulose 5-phosphate <=> L-3,4-Dihydroxybutan-2-one 4-phosphate + Formate (R07281, EC 4.1.99.12). Catalysed by 3,4-dihydroxy 2-butanone 4-phosphate synthase / GTP cyclohydrolase II: ribB.
* Thiamin monophosphate <=> Thiamin diphosphate. ATP + Thiamin monophosphate <=> ADP + Thiamin diphosphate (R00617, EC 2.7.4.16). Catalysed by thiamine-monophosphate kinase: thiL (VWP12_04625).
* (2S,4S)-4-Hydroxy-2,3,4,5-tetrahydrodipicolinate <=> 2,3,4,5-Tetrahydrodipicolinate. 2,3,4,5-Tetrahydrodipicolinate + NAD+ + H2O <=> (2S,4S)-4-Hydroxy-2,3,4,5-tetrahydrodipicolinate + NADH + H+ (R04198, EC 1.17.1.8). Catalysed by 4-hydroxy-tetrahydrodipicolinate reductase: dapB (VWP12_08275).
* (2S,4S)-4-Hydroxy-2,3,4,5-tetrahydrodipicolinate <=> 2,3,4,5-Tetrahydrodipicolinate. 2,3,4,5-Tetrahydrodipicolinate + NADP+ + H2O <=> (2S,4S)-4-Hydroxy-2,3,4,5-tetrahydrodipicolinate + NADPH + H+ (R04199, EC 1.17.1.8). Catalysed by 4-hydroxy-tetrahydrodipicolinate reductase: dapB.
* LL-2,6-Diaminoheptanedioate <=> meso-2,6-Diaminoheptanedioate (R02735, EC 5.1.1.7). Catalysed by diaminopimelate epimerase: dapF (VWP12_10080).
* 2,3,4,5-Tetrahydrodipicolinate <=> N-Succinyl-2-L-amino-6-oxoheptanedioate. Succinyl-CoA + 2,3,4,5-Tetrahydrodipicolinate + H2O <=> CoA + N-Succinyl-2-L-amino-6-oxoheptanedioate (R04365, EC 2.3.1.117). Catalysed by 2,3,4,5-tetrahydropyridine-2,6-dicarboxylate N-succinyltransferase: dapD (VWP12_01865).
* Enzyme N6-(dihydrolipoyl)lysine <=> Enzyme N6-(lipoyl)lysine. Enzyme N6-(dihydrolipoyl)lysine + NAD+ <=> Enzyme N6-(lipoyl)lysine + NADH + H+ (R07618, EC 1.8.1.4). Catalysed by dihydrolipoyl dehydrogenase: lpdA.
* N-Acetyl-L-glutamate 5-phosphate <=> N-Acetyl-L-glutamate 5-semialdehyde. N-Acetyl-L-glutamate 5-semialdehyde + Orthophosphate + NADP+ <=> N-Acetyl-L-glutamate 5-phosphate + NADPH + H+ (R03443, EC 1.2.1.38). Catalysed by N-acetyl-gamma-glutamyl-phosphate reductase: argC (VWP12_01800).
* 7-Carboxy-7-carbaguanine <=> 7-Cyano-7-carbaguanine. 2 ATP + Ammonia + 7-Carboxy-7-carbaguanine <=> 2 AMP + 2 Diphosphate + 7-Cyano-7-carbaguanine (R09978, EC 6.3.4.20). Catalysed by 7-cyano-7-deazaguanine synthase: queC (VWP12_01465).
* 2-Dehydro-3-deoxy-D-arabino-heptonate 7-phosphate <=> 3-Dehydroquinate. 2-Dehydro-3-deoxy-D-arabino-heptonate 7-phosphate <=> 3-Dehydroquinate + Orthophosphate (R03083, EC 4.2.3.4). Catalysed by 3-dehydroquinate synthase: aroB (VWP12_04465).
* Acetate <=> Acetyl-CoA. ATP + Acetate + CoA <=> AMP + Diphosphate + Acetyl-CoA (R00235, EC 6.2.1.1). Catalysed by acetyl-CoA synthetase: acs (VWP12_04200).
* O-Phospho-4-hydroxy-L-threonine <=> 2-Amino-3-oxo-4-phosphonooxybutyrate. O-Phospho-4-hydroxy-L-threonine + NAD+ <=> 2-Amino-3-oxo-4-phosphonooxybutyrate + NADH + H+ (R05681, EC 1.1.1.262). Catalysed by 4-hydroxythreonine-4-phosphate dehydrogenase: pdxA (VWP12_04100).
* 2-Amino-3-oxo-4-phosphonooxybutyrate <=> 3-Amino-2-oxopropyl phosphate. 2-Amino-3-oxo-4-phosphonooxybutyrate <=> 3-Amino-2-oxopropyl phosphate + CO2 (R07406, EC 1.1.1.262). Catalysed by 4-hydroxythreonine-4-phosphate dehydrogenase: pdxA.
* Orotate + 5-Phospho-alpha-D-ribose 1-diphosphate <=> Orotidine 5'-phosphate. Orotidine 5'-phosphate + Diphosphate <=> Orotate + 5-Phospho-alpha-D-ribose 1-diphosphate (R01870, EC 2.4.2.10). Catalysed by orotate phosphoribosyltransferase: pyrE (VWP12_00825).
* L-Threonine <=> 2-Oxobutanoate. L-Threonine <=> 2-Oxobutanoate + Ammonia (R00996, EC 4.3.1.19). Catalysed by threonine dehydratase: ilvA (VWP12_05050).
* dTMP <=> dTDP. ATP + dTMP <=> ADP + dTDP (R02094, EC 2.7.4.9). Catalysed by dTMP kinase: tmk (VWP12_05905).
* L-Tyrosine <=> 3-(4-Hydroxyphenyl)pyruvate. L-Tyrosine + 2-Oxoglutarate <=> 3-(4-Hydroxyphenyl)pyruvate + L-Glutamate (R00734, EC 2.6.1.9). Catalysed by histidinol-phosphate aminotransferase: hisC.
* Acetyl-CoA + Malonyl-[acyl-carrier protein] <=> Acetoacetyl-[acp]. Acetyl-CoA + Malonyl-[acyl-carrier protein] <=> Acetoacetyl-[acp] + CoA + CO2 (R10707, EC 2.3.1.180). Catalysed by 3-oxoacyl-[acyl-carrier-protein] synthase III: VWP12_00385.
* L-Serine <=> Pyruvate. L-Serine <=> Pyruvate + Ammonia (R00220, EC 4.3.1.19). Catalysed by threonine dehydratase: ilvA.
* L-Glutamate + L-Cysteine <=> gamma-L-Glutamyl-L-cysteine. ATP + L-Glutamate + L-Cysteine <=> ADP + Orthophosphate + gamma-L-Glutamyl-L-cysteine (R00894, EC 6.3.2.2). Catalysed by glutamate---cysteine ligase: gshA (VWP12_03440).
* Xanthosine 5'-phosphate <=> GMP. ATP + Xanthosine 5'-phosphate + Ammonia <=> AMP + Diphosphate + GMP (R01230, EC 6.3.5.2). Catalysed by GMP synthase (glutamine-hydrolysing): guaA (VWP12_07310).
* Xanthosine 5'-phosphate <=> GMP. ATP + Xanthosine 5'-phosphate + L-Glutamine + H2O <=> AMP + Diphosphate + GMP + L-Glutamate (R01231, EC 6.3.5.2). Catalysed by GMP synthase (glutamine-hydrolysing): guaA.
* Sulfate <=> Adenylyl sulfate. ATP + Sulfate <=> Diphosphate + Adenylyl sulfate (R00529, EC 2.7.7.4). Catalysed by sulfate adenylyltransferase subunit 2: cysD (VWP12_05335).
* Dihydrolipoylprotein <=> Lipoylprotein. Dihydrolipoylprotein + NAD+ <=> Lipoylprotein + NADH + H+ (R03815, EC 1.8.1.4). Catalysed by dihydrolipoyl dehydrogenase: lpdA.
* Phenylpyruvate <=> L-Phenylalanine. L-Phenylalanine + 2-Oxoglutarate <=> Phenylpyruvate + L-Glutamate (R00694, EC 2.6.1.9). Catalysed by histidinol-phosphate aminotransferase: hisC.
* alpha-D-Glucose 6-phosphate <=> D-Glucose 1-phosphate. D-Glucose 1-phosphate <=> alpha-D-Glucose 6-phosphate (R00959, EC 5.4.2.2). Catalysed by phosphoglucomutase: pgm (VWP12_05595).
* Starch <=> D-Glucose 1-phosphate. Starch + Orthophosphate <=> Amylose + D-Glucose 1-phosphate (R02111, EC 2.4.1.1). Catalysed by 4-alpha-glucanotransferase: malQ (VWP12_08570).
* D-Glucose 1-phosphate <=> D-Glucose 6-phosphate (R08639, EC 5.4.2.2). Catalysed by phosphoglucomutase: pgm.
* Ubiquinone + NADH + H+ => Ubiquinol + NAD+. Ubiquinone + NADH + H+ + 4 H+ <=> Ubiquinol + NAD+ + 4 H+ (R11945, EC 7.1.1.2). Catalysed by NADH-quinone oxidoreductase subunit F: nuoF (VWP12_06995); NADH-quinone oxidoreductase subunit H: nuoH (VWP12_07005); NADH-quinone oxidoreductase subunit L: nuoL (VWP12_07025).
* 2-Oxoadipate <=> Glutaryl-CoA. 2-Oxoadipate + CoA + NAD+ <=> Glutaryl-CoA + CO2 + NADH + H+ (R01933, EC 1.2.1.-). Catalysed by dihydrolipoyl dehydrogenase: lpdA.
* Malonyl-[acyl-carrier protein] + Hexadecanoyl-[acp] <=> 3-Oxostearoyl-[acp]. Hexadecanoyl-[acp] + Malonyl-[acyl-carrier protein] <=> 3-Oxostearoyl-[acp] + Acyl-carrier protein + CO2 (R07762, EC 2.3.1.179). Catalysed by 3-oxoacyl-[acyl-carrier-protein] synthase II: fabF.
* Acetate <=> Acetyl adenylate. ATP + Acetate <=> Diphosphate + Acetyl adenylate (R00316, EC 6.2.1.1). Catalysed by acetyl-CoA synthetase: acs.
* Acetyl adenylate <=> Acetyl-CoA. Acetyl adenylate + CoA <=> AMP + Acetyl-CoA (R00236, EC 6.2.1.1). Catalysed by acetyl-CoA synthetase: acs.
* Pyruvate <=> Acetyl-CoA. Pyruvate + CoA + NAD+ <=> Acetyl-CoA + CO2 + NADH + H+ (R00209, EC 1.2.1.104). Catalysed by dihydrolipoyl dehydrogenase: lpdA.
* Phosphoenolpyruvate <=> Pyruvate. Nucleoside triphosphate + Pyruvate <=> NDP + Phosphoenolpyruvate (R02320, EC 2.7.1.40). Catalysed by pyruvate kinase: pyk.
* 2-Oxoglutarate <=> Succinyl-CoA. 2-Oxoglutarate + CoA + NAD+ <=> Succinyl-CoA + CO2 + NADH + H+ (R08549, EC 1.2.1.105). Catalysed by dihydrolipoyl dehydrogenase: lpdA.
* Itaconate <=> Itaconyl-CoA. ATP + Itaconate + CoA <=> ADP + Orthophosphate + Itaconyl-CoA (R02404, EC 6.2.1.5). Catalysed by succinyl-CoA synthetase alpha subunit: sucD.
* 2-Amino-3,7-dideoxy-D-threo-hept-6-ulosonic acid <=> 3-Dehydroquinate. 2-Amino-3,7-dideoxy-D-threo-hept-6-ulosonic acid + H2O + NAD+ <=> 3-Dehydroquinate + Ammonia + NADH + H+ (R08569, EC 1.4.1.24). Catalysed by 3-dehydroquinate synthase II: VWP12_01715.
* GDP <=> GTP. GTP + Pyruvate <=> GDP + Phosphoenolpyruvate (R00430, EC 2.7.1.40). Catalysed by pyruvate kinase: pyk.
* 3',5'-Cyclic GMP <=> GMP. 3',5'-Cyclic GMP + H2O <=> GMP (R01234, EC 3.1.4.17). Catalysed by 3',5'-cyclic-nucleotide phosphodiesterase: VWP12_07870.
* 3',5'-Cyclic AMP <=> AMP. 3',5'-Cyclic AMP + H2O <=> AMP (R00191, EC 3.1.4.17). Catalysed by 3',5'-cyclic-nucleotide phosphodiesterase: VWP12_07870.
* dATP <=> dADP. dATP + Pyruvate <=> dADP + Phosphoenolpyruvate (R01138, EC 2.7.1.40). Catalysed by pyruvate kinase: pyk.
* dCTP <=> dUTP. dCTP + H2O <=> dUTP + Ammonia (R02325, EC 3.5.4.13). Catalysed by dCTP deaminase: dcd (VWP12_00350).
* dUDP <=> dUMP. ATP + dUMP <=> ADP + dUDP (R02098, EC 2.7.4.9). Catalysed by dTMP kinase: tmk.
* alpha-D-Ribose 1-phosphate <=> D-Ribose 5-phosphate (R01057, EC 5.4.2.2). Catalysed by phosphoglucomutase: pgm.
* Menaquinone <=> Menaquinol. Menaquinone + H+ + NADH <=> Menaquinol + NAD+ (R02964, EC 1.6.5.2). Catalysed by NAD(P)H dehydrogenase (quinone): wrbA (VWP12_04795), wrbA (VWP12_09300).
* dGDP <=> dGTP. dGTP + Pyruvate <=> dGDP + Phosphoenolpyruvate (R01858, EC 2.7.1.40). Catalysed by pyruvate kinase: pyk.
* Maltose <=> D-Glucose. Amylose + n D-Glucose <=> n Maltose (R05196, EC 2.4.1.25). Catalysed by 4-alpha-glucanotransferase: malQ.
* Propanoate <=> Propanoyl-CoA. ATP + Propanoate + CoA <=> AMP + Diphosphate + Propanoyl-CoA (R00925, EC 6.2.1.1). Catalysed by acetyl-CoA synthetase: acs.
* Phylloquinone <=> Phylloquinol. Phylloquinone + NADH + H+ <=> Phylloquinol + NAD+ (R03816, EC 1.6.5.2). Catalysed by NAD(P)H dehydrogenase (quinone): wrbA.
* Glutaminyl-tRNA <=> L-Glutamyl-tRNA(Gln). Glutaminyl-tRNA + L-Glutamate + Orthophosphate + ADP <=> L-Glutamyl-tRNA(Gln) + L-Glutamine + ATP + H2O (R03905, EC 6.3.5.7). Catalysed by aspartyl-tRNA(Asn)/glutamyl-tRNA(Gln) amidotransferase subunit B: gatB (VWP12_08985).
* (S)-2-Aminobutanoate <=> gamma-L-Glutamyl-L-2-aminobutyrate. ATP + L-Glutamate + (S)-2-Aminobutanoate <=> ADP + Orthophosphate + gamma-L-Glutamyl-L-2-aminobutyrate (R10993, EC 6.3.2.2). Catalysed by glutamate---cysteine ligase: gshA.
* Acyl-[acyl-carrier protein] + Malonyl-[acyl-carrier protein] <=> 3-Oxoacyl-[acyl-carrier protein] + CO2 + Acyl-carrier protein (R02768, EC 2.3.1.179). Catalysed by 3-oxoacyl-[acyl-carrier-protein] synthase II: fabF.

[Other genes on the map]
* atpA (VWP12_02390): F-type H+/Na+-transporting ATPase subunit alpha [K02111; EC 7.1.2.2, 7.2.2.1]
* atpC (VWP12_02375): F-type H+-transporting ATPase subunit epsilon [K02114]

[Modules complete in this genome]
* De novo purine biosynthesis, PRPP + glutamine => IMP (M00048)
* NADH:quinone oxidoreductase, prokaryotes (M00144)
* Isoleucine biosynthesis, threonine => 2-oxobutanoate => isoleucine (M00570)
* F-type ATPase, prokaryotes and chloroplasts (M00157)
* UDP-GlcNAc biosynthesis, prokaryotes, Fru-6P => UDP-GlcNAc (M00909)
* PreQ1 biosynthesis, GTP => 7-Aminomethyl-7-deazaguanine (M00988)
